# Bacterial chemotaxis - Halomonas sp. KO116
KEGG pathway hak02030
Organism: Halomonas sp. KO116 (Prokaryotes > Bacteria > other Gammaproteobacteria > Halomonas)
Projected from a reference pathway through KEGG orthologs, so not all of it need apply to this organism.
Class: Cellular Processes > Cell motility

Chemotaxis is the process by which cells sense chemical gradients in their environment and then move towards more favorable conditions. In chemotaxis, events at the receptors control autophosphorylation of the CheA histidine kinase, and the phosphohistidine is the substrate for the response regulator CheY, which catalyzes the transfer of the phosphoryl group to a conserved aspartate. The resulting CheY-P can interact with the switch mechanism in the motor. This interaction causes a change in behavior, such as in direction or speed of rotation of flagella.

## Interactions and regulation (reference wiring, genes placed by orthology)
Key: -> activation, -| inhibition, => induced expression, =| repressed expression, --- binding, -+- dissociation, ..> indirect effect, -/- lost interaction, ... state change.
KO116_00750 [cheA] -> KO116_00752 [cheB] (phosphorylation)
D-Ribose -> KO116_00861 [rbsB]/KO116_02902 [rbsB]

## Genes
KO116_00751: MCP methyltransferase, CheR-type [K00575; EC 2.1.1.80]
KO116_00750: CheA signal transduction histidine kinase [K03407; EC 2.7.13.3]
KO116_00752: response regulator receiver modulated CheB methylesterase [K03412; EC 3.1.1.61, 3.5.1.44]
KO116_00861: Periplasmic binding protein domain [K10439]
KO116_02902: Periplasmic binding protein domain [K10439]
